160491.19 (emmamglass/PATHGENN): Phenylalanine, tyrosine and tryptophan biosynthesis
Organism: Streptococcus pyogenes str. Manfredo
14 reactions and 18 genes.
The model file names no subsystems; reactions are grouped by the subsystem or pathway that their identifiers have in BiGG, VMH, KEGG or MetaCyc, so a group may be only a fragment of its pathway.
Gene identifiers with a prefix, such as pge:LG71_10090, appear to be sequence matches in KEGG and can belong to other species.

- Pretyrosine + H+ → L-Phenylalanine + H2O + CO2 in the cytosol. L-Arogenate hydro-lyase (decarboxylating) (EC 4.2.1.51, 4.2.1.91), encoded by pge:LG71_10090 or ipo:Ilyop_1568 or vsa:VSAL_I1534 or amim:MIM_c06300 or mpri:MP3633_1170.
- Shikimate + NADP ⇌ NADPH + H+ + 3-Dehydroshikimate in the cytosol. Shikimate 5-Dehydrogenase (EC 1.1.1.25, 1.1.1.282), encoded by spf:SpyM51423 or spf:SpyM50552.
- 5-Dehydroquinate ⇌ 3-Dehydroshikimate + H2O in the cytosol. 3-DEHYDROQUINATE-DEHYDRATASE-RXN (EC 4.2.1.10), encoded by spy:SPy_0809.
- Oxaloacetate + Pretyrosine ⇌ L-Aspartate + Prephenate in the cytosol. L-arogenate:2-oxoglutarate aminotransferase (EC 2.6.1.57, 2.6.1.78), encoded by mdv:C5Q96_00430.
- Prephenate + H+ → Phenylpyruvate + H2O + CO2 in the cytosol. Prephenate Dehydratase (EC 4.2.1.51, 4.2.1.91), encoded by pge:LG71_10090 or ipo:Ilyop_1568 or vsa:VSAL_I1534 or amim:MIM_c06300 or mpri:MP3633_1170.
- H2O + Phosphoenolpyruvate + D-Erythrose4-phosphate → Phosphate + DAHP in the cytosol. Dahpsyn-Rxn.N (EC 2.5.1.54, 4.1.2.15), encoded by spf:SpyM50558.
- DAHP → Phosphate + 5-Dehydroquinate in the cytosol. 3-Dehydroquinate-Synthase-Rxn.D (EC 4.2.3.4), encoded by spf:SpyM50557.
- ATP + Shikimate ⇌ ADP + H+ + 3-phosphoshikimate in the cytosol. ATP:shikimate 3-phosphotransferase (EC 2.7.1.71), encoded by spg:SpyM3_1026.
- 3-phosphoshikimate + Phosphoenolpyruvate → Phosphate + 5-O--1-Carboxyvinyl-3-phosphoshikimate in the cytosol. 3-Phosphoshikimate 1-Carboxyvinyltransferase (EC 2.5.1.19), encoded by spj:MGAS2096_Spy1163.
- 5-O--1-Carboxyvinyl-3-phosphoshikimate → Chorismate + Phosphate in the cytosol. Chorismate Synthase (EC 4.2.3.5), encoded by spf:SpyM51182.
- L-Glutamine + Chorismate → Pyruvate + L-Glutamate + H+ + Anthranilate in the cytosol. ANS (EC 4.1.3.27), encoded by spf:SpyM51668 or sen:SACE_5354.
- Anthranilate + PRPP → N-5-phosphoribosyl-anthranilate + PPi + H+ in the cytosol. ANPRT (EC 2.4.2.18), encoded by daa:AKL17_1428.
- NH3 + Chorismate → H2O + Pyruvate + H+ + Anthranilate in the cytosol. Chorismate Pyruvate-Lyase (Amino-Accepting; Anthranilate-Forming) (EC 4.1.3.27), encoded by spf:SpyM51668 or sen:SACE_5354.
- Chorismate → Prephenate in the cytosol. Chorismate Mutase (EC 5.4.99.5), encoded by spf:SpyM51255.